One subsystem of 999416.50 (emmamglass/PATHGENN), a genome-scale metabolic model of Parabacteroides distasonis CL03T12C09: 14 reactions and 18 genes.
The model file names no subsystems; reactions are grouped by the subsystem or pathway that their identifiers have in BiGG, VMH, KEGG or MetaCyc, so a group may be only a fragment of its pathway.
The model names genes by KEGG entries, such as pdi:BDI_1543. These are probably homologs, not this organism's own genes.

1. Rxnbwi-19.X, EC 2.7.1.23
   ATP + NAD <-> NADP + ADP + H+  (cytosol)
   Genes: pdi:BDI_1543 or ase:ACPL_6857 or afs:AFR_33235

2. L-Aspartate Oxidase, EC 1.4.3.16
   O2 + L-Aspartate -> H2O2 + Iminoaspartate  (cytosol)
   Genes: pdi:BDI_3033

3. Quinolinate Synthase, EC 2.5.1.72
   Iminoaspartate + Glycerone-phosphate -> Quinolinate + 2 H2O + Phosphate + H+  (cytosol)
   Genes: saga:M5M_19155 or parc:CI960_21245

4. NAD diphosphatase, EC 3.6.1.22, 3.6.1.9
   H2O + NAD -> AMP + 2 H+ + Nicotinamide ribonucleotide  (cytosol)
   Genes: pdi:BDI_3476 or pbt:ING2E5B_0323

5. Atp:Nicotinamide-Nucleotide Adenylyltransferase, Nucleus, EC 2.7.7.1, 2.7.7.18
   Nicotinamide ribonucleotide + ATP <-> NAD + PPi  (cytosol)
   Genes: vbc:C5Q97_19795 or pdi:BDI_0155

6. Nicotinamide-D-ribonucleotide amidohydrolase, EC 3.5.1.42
   H2O + Nicotinamide ribonucleotide <-> NH3 + Nicotinate ribonucleotide  (cytosol)
   Genes: pdi:BDI_0533

7. Atp:Nicotinamide-Nucleotide Adenylyltransferase, Nucleus, EC 2.7.7.1, 2.7.7.18
   Nicotinate ribonucleotide + ATP -> Deamido-NAD + PPi  (cytosol)
   Genes: vbc:C5Q97_19795 or pdi:BDI_0155

8. Deamino-NAD+ nucleotidohydrolase, EC 3.6.1.22, 3.6.1.9
   H2O + Deamido-NAD <-> AMP + 2 H+ + Nicotinate ribonucleotide  (cytosol)
   Genes: pdi:BDI_3476 or pbt:ING2E5B_0323

9. Nicotinate D-ribonucleotide phosphohydrolase, EC 3.1.3.5
   H2O + Nicotinate ribonucleotide -> Phosphate + Nicotinate D-ribonucleoside  (cytosol)
   Genes: bxy:BXY_10430 or parc:CI960_11405 or aef:GEV26_03360 or parc:CI960_19385

10. Nicotinate D-ribonucleoside:orthophosphate ribosyltransferase, EC 2.4.2.1
   Nicotinate D-ribonucleoside + Phosphate <-> Niacin + H+ + Ribose 1-phosphate  (cytosol)
   Genes: parc:CI960_09140

11. N-Ribosylnicotinamide:orthophosphate ribosyltransferase, EC 2.4.2.1
   N-Ribosylnicotinamide + Phosphate <-> Nicotinamide + H+ + Ribose 1-phosphate  (cytosol)
   Genes: parc:CI960_09140

12. Nad(+) Synthase (Glutamine-Hydrolysing), EC 6.3.5.1
   H2O + ATP + L-Glutamine + Deamido-NAD -> NAD + PPi + AMP + L-Glutamate + 2 H+  (cytosol)
   Genes: parc:CI960_05085

13. Nicotinamide ribonucleotide phosphohydrolase, EC 3.1.3.5
   H2O + Nicotinamide ribonucleotide <-> Phosphate + N-Ribosylnicotinamide  (cytosol)
   Genes: bxy:BXY_10430 or parc:CI960_11405 or aef:GEV26_03360 or parc:CI960_19385

14. N-ribosylnicotinamide ribohydrolase, EC 3.2.2.-, 3.2.2.1
   H2O + N-Ribosylnicotinamide -> beta-D-Ribofuranose + H+ + Nicotinamide  (cytosol)
   Genes: pdi:BDI_1655

Subsystem: Nicotinate and nicotinamide metabolism